A KEGG organism pathway
Organism: Tardiphaga robiniae (Prokaryotes > Bacteria > Alphaproteobacteria > Tardiphaga) (part 3 of 9)
Genes are placed on KEGG's reference pathway by orthology. The organism may not use every step.

## Reaction sequence 19
5) N-Acetylornithine <=> L-Ornithine. N-Acetylornithine + H2O <=> Acetate + L-Ornithine (R00669, EC 3.5.1.16). Catalysed by acetylornithine deacetylase: argE (HB776_12210), HB776_17195, HB776_28900. Alternatively: N-Acetylornithine + L-Glutamate <=> L-Ornithine + N-Acetyl-L-glutamate (R02282, EC 2.3.1.35). Catalysed by glutamate N-acetyltransferase / amino-acid N-acetyltransferase: argJ.

## Reaction sequence 20
1) Acetyl-CoA + Oxaloacetate <=> Citrate. Reaction R00351 (gltA), as in step 1 of reaction sequence 6.
2) Citrate <=> cis-Aconitate. Reaction R01325 (HB776_10765, acnA), as in step 2 of reaction sequence 6.
3) cis-Aconitate <=> Isocitrate. Reaction R01900 (HB776_10765, acnA), as in step 2 of reaction sequence 6.
4) Isocitrate <=> Glyoxylate. Isocitrate <=> Succinate + Glyoxylate (R00479, EC 4.1.3.1). Catalysed by isocitrate/methylisocitrate lyase: HB776_16345.
5) Acetyl-CoA + Glyoxylate <=> (S)-Malate. (S)-Malate + CoA <=> Acetyl-CoA + H2O + Glyoxylate (R00472, EC 2.3.3.9). Catalysed by malate synthase: HB776_15860.
6) (S)-Malate <=> Oxaloacetate. Reaction R00342 (mdh), as in step 10 of reaction sequence 6.

## Reaction sequence 21
1) L-Aspartate <=> 4-Phospho-L-aspartate. Reaction R00480 (HB776_21325), as in step 1 of reaction sequence 11.
2) 4-Phospho-L-aspartate <=> L-Aspartate 4-semialdehyde. Reaction R02291 (HB776_25045), as in step 2 of reaction sequence 11.
3) L-Aspartate 4-semialdehyde <=> L-Homoserine. L-Homoserine + NAD+ <=> L-Aspartate 4-semialdehyde + NADH + H+ (R01773, EC 1.1.1.3). Catalysed by homoserine dehydrogenase: HB776_08630. Alternatively: L-Homoserine + NADP+ <=> L-Aspartate 4-semialdehyde + NADPH + H+ (R01775, EC 1.1.1.3). Catalysed by homoserine dehydrogenase: HB776_08630.
4) L-Homoserine <=> O-Phospho-L-homoserine. ATP + L-Homoserine <=> ADP + O-Phospho-L-homoserine (R01771, EC 2.7.1.39). Catalysed by homoserine kinase type II: HB776_21080.
5) O-Phospho-L-homoserine <=> L-Threonine. O-Phospho-L-homoserine + H2O <=> L-Threonine + Orthophosphate (R01466, EC 4.2.3.1). Catalysed by threonine synthase: HB776_26630.

## Reaction sequence 22
1) UDP <=> dUDP. Reaction R02018 (HB776_09155, HB776_29515, HB776_29520), as in step 7 of reaction sequence 12.
2) dUDP <=> dUTP. Reaction R02331 (ndk), as in step 8 of reaction sequence 12.
3) dUTP <=> dUMP. dUTP + H2O <=> dUMP + Diphosphate (R02100, EC 3.6.1.23). Catalysed by dUTP diphosphatase: dut (HB776_24785).
4) dUMP <=> dTMP. dUMP + 5,10-Methylenetetrahydrofolate <=> Dihydrofolate + dTMP (R02101, EC 2.1.1.45). Catalysed by thymidylate synthase: thyA (HB776_02360).
5) dTMP <=> dTDP. ATP + dTMP <=> ADP + dTDP (R02094, EC 2.7.4.9). Catalysed by dTMP kinase: HB776_07605.
6) dTDP <=> dTTP. ATP + dTDP <=> ADP + dTTP (R02093, EC 2.7.4.6). Catalysed by nucleoside-diphosphate kinase: ndk.

## Reaction sequence 23 (genes listed for only part of it)
1) AMP <=> IMP. Reaction R00181. No gene is listed for this step.
2) IMP <=> Inosine. IMP + H2O <=> Inosine + Orthophosphate (R01126, EC 3.1.3.5). Catalysed by 5'-nucleotidase: HB776_18935; 5'/3'-nucleotidase: surE (HB776_06980).
3) From the substrate of step 1: AMP <=> Adenosine. AMP + H2O <=> Adenosine + Orthophosphate (R00183, EC 3.1.3.5). Catalysed by 5'-nucleotidase: HB776_18935; 5'/3'-nucleotidase: surE.
4) Adenosine <=> Inosine. Adenosine + H2O <=> Inosine + Ammonia (R01560, EC 3.5.4.4). Catalysed by purine-nucleoside/S-methyl-5'-thioadenosine phosphorylase / adenosine deaminase: pgeF (HB776_30015).
5) Inosine <=> Hypoxanthine. Inosine + Orthophosphate <=> Hypoxanthine + alpha-D-Ribose 1-phosphate (R01863, EC 2.4.2.1). Catalysed by purine-nucleoside/S-methyl-5'-thioadenosine phosphorylase / adenosine deaminase: pgeF.
6) Hypoxanthine <=> Xanthine. Hypoxanthine + NAD+ + H2O <=> Xanthine + NADH + H+ (R01768, EC 1.17.1.4). Catalysed by xanthine dehydrogenase YagR molybdenum-binding subunit: HB776_04735, HB776_16740; xanthine dehydrogenase YagS FAD-binding subunit: HB776_04730, HB776_16745; xanthine dehydrogenase YagT iron-sulfur-binding subunit: HB776_04725, HB776_16750.
7) Xanthine <=> Urate. Xanthine + NAD+ + H2O <=> Urate + NADH + H+ (R02103, EC 1.17.1.4). Catalysed by xanthine dehydrogenase YagR molybdenum-binding subunit: HB776_04735, HB776_16740; xanthine dehydrogenase YagS FAD-binding subunit: HB776_04730, HB776_16745; xanthine dehydrogenase YagT iron-sulfur-binding subunit: HB776_04725, HB776_16750.

## Reaction sequence 24
1) IMP <=> Xanthosine 5'-phosphate. IMP + NAD+ + H2O <=> Xanthosine 5'-phosphate + NADH + H+ (R01130, EC 1.1.1.205). Catalysed by IMP dehydrogenase: guaB (HB776_10825).
2) Xanthosine 5'-phosphate <=> GMP. ATP + Xanthosine 5'-phosphate + Ammonia <=> AMP + Diphosphate + GMP (R01230, EC 6.3.5.2). Catalysed by GMP synthase (glutamine-hydrolysing): guaA (HB776_10790). Alternatively: ATP + Xanthosine 5'-phosphate + L-Glutamine + H2O <=> AMP + Diphosphate + GMP + L-Glutamate (R01231, EC 6.3.5.2). Catalysed by GMP synthase (glutamine-hydrolysing): guaA.
3) GMP <=> GDP. ATP + GMP <=> ADP + GDP (R00332, EC 2.7.4.8). Catalysed by guanylate kinase: gmk (HB776_10300).
4) GDP <=> GTP. ATP + GDP <=> ADP + GTP (R00330, EC 2.7.4.6). Catalysed by nucleoside-diphosphate kinase: ndk.

## Reaction sequence 25
1) UMP <=> UDP. ATP + UMP <=> ADP + UDP (R00158, EC 2.7.4.22). Catalysed by uridylate kinase: HB776_06545.
2) UDP <=> UTP. ATP + UDP <=> ADP + UTP (R00156, EC 2.7.4.6). Catalysed by nucleoside-diphosphate kinase: ndk.
3) UTP <=> CTP. ATP + UTP + Ammonia <=> ADP + Orthophosphate + CTP (R00571, EC 6.3.4.2). Catalysed by CTP synthase: HB776_06740. Alternatively: ATP + UTP + L-Glutamine + H2O <=> ADP + Orthophosphate + CTP + L-Glutamate (R00573, EC 6.3.4.2). Catalysed by CTP synthase: HB776_06740.
4) CTP <=> CDP. ATP + CDP <=> ADP + CTP (R00570, EC 2.7.4.6). Catalysed by nucleoside-diphosphate kinase: ndk.

## Reaction sequence 26
1) Pantothenate <=> D-4'-Phosphopantothenate. ATP + Pantothenate <=> ADP + D-4'-Phosphopantothenate (R03018, EC 2.7.1.33). Catalysed by type I pantothenate kinase: HB776_24190.
2) D-4'-Phosphopantothenate <=> (R)-4'-Phosphopantothenoyl-L-cysteine. CTP + D-4'-Phosphopantothenate + L-Cysteine <=> CMP + Diphosphate + (R)-4'-Phosphopantothenoyl-L-cysteine (R04231, EC 6.3.2.5). Catalysed by phosphopantothenoylcysteine decarboxylase / phosphopantothenate---cysteine ligase: coaBC (HB776_24790).
3) (R)-4'-Phosphopantothenoyl-L-cysteine <=> Pantetheine 4'-phosphate. (R)-4'-Phosphopantothenoyl-L-cysteine <=> Pantetheine 4'-phosphate + CO2 (R03269, EC 4.1.1.36). Catalysed by phosphopantothenoylcysteine decarboxylase / phosphopantothenate---cysteine ligase: coaBC.
4) Pantetheine 4'-phosphate <=> Dephospho-CoA. ATP + Pantetheine 4'-phosphate <=> Diphosphate + Dephospho-CoA (R03035, EC 2.7.7.3). Catalysed by pantetheine-phosphate adenylyltransferase: coaD (HB776_07170).
5) Dephospho-CoA <=> CoA. ATP + Dephospho-CoA <=> ADP + CoA (R00130, EC 2.7.1.24). Catalysed by dephospho-CoA kinase: HB776_24115.

## Reaction sequence 27
1) GTP <=> (8S)-3',8-Cyclo-7,8-dihydroguanosine 5'-triphosphate. GTP + S-Adenosyl-L-methionine + Reduced acceptor <=> (8S)-3',8-Cyclo-7,8-dihydroguanosine 5'-triphosphate + 5'-Deoxyadenosine + L-Methionine + Acceptor (R09394, EC 4.1.99.22). Catalysed by GTP 3',8-cyclase: moaA (HB776_04955).
2) (8S)-3',8-Cyclo-7,8-dihydroguanosine 5'-triphosphate <=> Precursor Z. (8S)-3',8-Cyclo-7,8-dihydroguanosine 5'-triphosphate + H2O <=> Precursor Z + Diphosphate (R11372, EC 4.6.1.17). Catalysed by cyclic pyranopterin monophosphate synthase: moaC (HB776_06700).
3) Precursor Z <=> Molybdopterin. Precursor Z + 2 Thiocarboxy-[sulfur-carrier protein] <=> Molybdopterin + 2 Sulfur-carrier protein (R09395, EC 2.8.1.12). Catalysed by molybdopterin synthase catalytic subunit: HB776_29945.
4) Molybdopterin <=> Adenylated molybdopterin. ATP + Molybdopterin <=> Diphosphate + Adenylated molybdopterin (R09726, EC 2.7.7.75). Catalysed by molybdopterin adenylyltransferase: moaB (HB776_28555).
5) Adenylated molybdopterin <=> Molybdoenzyme molybdenum cofactor. Adenylated molybdopterin + Molybdate <=> Molybdoenzyme molybdenum cofactor + AMP + H2O (R09735, EC 2.10.1.1). Catalysed by molybdopterin molybdotransferase: HB776_06640.

## Reaction sequence 28
1) IMP <=> N6-(1,2-Dicarboxyethyl)-AMP. GTP + IMP + L-Aspartate <=> GDP + Orthophosphate + N6-(1,2-Dicarboxyethyl)-AMP (R01135, EC 6.3.4.4). Catalysed by adenylosuccinate synthase: HB776_30485.
2) N6-(1,2-Dicarboxyethyl)-AMP <=> AMP. N6-(1,2-Dicarboxyethyl)-AMP <=> Fumarate + AMP (R01083, EC 4.3.2.2). Catalysed by adenylosuccinate lyase: HB776_13385.
3) AMP <=> ADP. ATP + AMP <=> 2 ADP (R00127, EC 2.7.4.3). Catalysed by adenylate kinase: HB776_11760.
4) ADP <=> ATP. ATP + NDP <=> ADP + Nucleoside triphosphate (R00331, EC 2.7.4.6). Catalysed by nucleoside-diphosphate kinase: ndk.

## Reaction sequence 29
1) Glycine + Lipoylprotein <=> [Protein]-S8-aminomethyldihydrolipoyllysine + CO2 (R03425, EC 1.4.4.2). Catalysed by glycine cleavage system P protein (glycine dehydrogenase): gcvP (HB776_13705).
2) [Protein]-S8-aminomethyldihydrolipoyllysine + Tetrahydrofolate <=> Dihydrolipoylprotein + 5,10-Methylenetetrahydrofolate + Ammonia (R04125, EC 2.1.2.10). Catalysed by glycine cleavage system T protein (aminomethyltransferase): gcvT (HB776_13695).
3) Dihydrolipoylprotein <=> Lipoylprotein. Dihydrolipoylprotein + NAD+ <=> Lipoylprotein + NADH + H+ (R03815, EC 1.8.1.4). Catalysed by dihydrolipoyl dehydrogenase: lpdA, HB776_23635.
4) From the substrate of step 2: Glycine + Tetrahydrofolate <=> Ammonia + 5,10-Methylenetetrahydrofolate. Glycine + Tetrahydrofolate + NAD+ <=> 5,10-Methylenetetrahydrofolate + Ammonia + CO2 + NADH + H+ (R01221, EC 1.4.1.27). Catalysed by glycine cleavage system P protein (glycine dehydrogenase): gcvP; dihydrolipoyl dehydrogenase: lpdA, HB776_23635; glycine cleavage system T protein (aminomethyltransferase): gcvT; glycine cleavage system H protein: gcvH (HB776_13700).

## Reaction sequence 30
1) Nitrate <=> Nitrite. Nitrite + Acceptor + H2O <=> Nitrate + Reduced acceptor (R00798, EC 1.7.99.-). Catalysed by assimilatory nitrate reductase catalytic subunit: HB776_14780; nitrate reductase (cytochrome): napA (HB776_07700); nitrate reductase (cytochrome), electron transfer subunit: HB776_07705.
2) Nitrite <=> Ammonia. Ammonia + 2 H2O + 6 Oxidized ferredoxin <=> Nitrite + 6 Reduced ferredoxin + 6 H+ (R00790, EC 1.7.7.1). Catalysed by ferredoxin-nitrite reductase: HB776_07390. Alternatively: Ammonia + 3 NAD+ + 2 H2O <=> Nitrite + 3 NADH + 3 H+ (R00787, EC 1.7.1.4). Catalysed by nitrite reductase [NAD(P)H] small subunit: nirD (HB776_20470); nitrite reductase [NAD(P)H] large subunit: HB776_14785, HB776_20465. Alternatively: Ammonia + 3 NADP+ + 2 H2O <=> Nitrite + 3 NADPH + 3 H+ (R00789, EC 1.7.1.4). Catalysed by nitrite reductase [NAD(P)H] small subunit: nirD; nitrite reductase [NAD(P)H] large subunit: HB776_14785, HB776_20465.

## Reaction sequence 31
1) Catechol <=> cis,cis-Muconate. Catechol + Oxygen <=> cis,cis-Muconate (R00817, EC 1.13.11.1). Catalysed by catechol 1,2-dioxygenase: HB776_18115.
2) cis,cis-Muconate <=> (S)-5-Oxo-2,5-dihydrofuran-2-acetate (R06989, EC 5.5.1.1). Catalysed by muconate cycloisomerase: HB776_13510.
3) (S)-5-Oxo-2,5-dihydrofuran-2-acetate <=> 2-Oxo-2,3-dihydrofuran-5-acetate (R06990, EC 5.3.3.4). Catalysed by muconolactone D-isomerase: catC (HB776_13505).
4) 2-Oxo-2,3-dihydrofuran-5-acetate <=> 3-Oxoadipate. 2-Oxo-2,3-dihydrofuran-5-acetate + H2O <=> 3-Oxoadipate (R02991, EC 3.1.1.24). Catalysed by 3-oxoadipate enol-lactonase: HB776_01625.

## Reaction sequence 32
1) 3-Methyl-2-oxobutanoic acid + Acetyl-CoA <=> alpha-Isopropylmalate. alpha-Isopropylmalate + CoA <=> Acetyl-CoA + 3-Methyl-2-oxobutanoic acid + H2O (R01213, EC 2.3.3.13). Catalysed by 2-isopropylmalate synthase: HB776_02880.
2) alpha-Isopropylmalate => (2R,3S)-3-Isopropylmalate. alpha-Isopropylmalate <=> 2-Isopropylmaleate + H2O (R03968, EC 4.2.1.33). Catalysed by 3-isopropylmalate/(R)-2-methylmalate dehydratase large subunit: leuC (HB776_24990); 3-isopropylmalate/(R)-2-methylmalate dehydratase small subunit: leuD (HB776_25025). Then: (2R,3S)-3-Isopropylmalate <=> 2-Isopropylmaleate + H2O (R04001, EC 4.2.1.33). Catalysed by 3-isopropylmalate/(R)-2-methylmalate dehydratase large subunit: leuC; 3-isopropylmalate/(R)-2-methylmalate dehydratase small subunit: leuD.
3) (2R,3S)-3-Isopropylmalate <=> 4-Methyl-2-oxopentanoate. (2R,3S)-3-Isopropylmalate + NAD+ <=> (2S)-2-Isopropyl-3-oxosuccinate + NADH + H+ (R04426, EC 1.1.1.85). Catalysed by 3-isopropylmalate dehydrogenase: leuB (HB776_25060). Then: 4-Methyl-2-oxopentanoate + CO2 <=> (2S)-2-Isopropyl-3-oxosuccinate (R01652). Non-enzymatic.

## Reaction sequence 33 (genes listed for only part of it)
1) Acetyl-CoA <=> Malonyl-CoA. ATP + Acetyl-CoA + HCO3- <=> ADP + Orthophosphate + Malonyl-CoA (R00742, EC 6.4.1.2). Catalysed by acetyl-CoA carboxylase, biotin carboxylase subunit: accC (HB776_09010); acetyl-CoA carboxylase carboxyl transferase subunit alpha: HB776_21695; acetyl-CoA carboxylase carboxyl transferase subunit beta: HB776_24735; acetyl-CoA carboxylase biotin carboxyl carrier protein: accB (HB776_09005).
2) Malonyl-CoA <=> Malonyl-[acyl-carrier protein]. Malonyl-CoA + Acyl-carrier protein <=> CoA + Malonyl-[acyl-carrier protein] (R01626, EC 2.3.1.39). Catalysed by [acyl-carrier-protein] S-malonyltransferase: fabD (HB776_10330), HB776_17730.
3) From the substrate of step 1: Acetyl-CoA <=> Acetyl-[acyl-carrier protein]. Reaction R01624. No gene is listed for this step.
4) Acetyl-[acyl-carrier protein] + Malonyl-[acyl-carrier protein] <=> Acetoacetyl-[acp]. Reaction R04355 (fabB, HB776_05110, HB776_05115, fabF), as in step 1 of reaction sequence 1.
Alternative to steps 3-4: Acetyl-CoA + Malonyl-[acyl-carrier protein] <=> Acetoacetyl-[acp]. Acetyl-CoA + Malonyl-[acyl-carrier protein] <=> Acetoacetyl-[acp] + CoA + CO2 (R10707, EC 2.3.1.180). Catalysed by 3-oxoacyl-[acyl-carrier-protein] synthase III: HB776_06160.

## Reaction sequence 34
1) D-Glucose 1-phosphate <=> dTDP-glucose. dTTP + D-Glucose 1-phosphate <=> Diphosphate + dTDP-glucose (R02328, EC 2.7.7.24). Catalysed by glucose-1-phosphate thymidylyltransferase: rfbA (HB776_03580).
2) dTDP-glucose <=> dTDP-4-oxo-6-deoxy-D-glucose. dTDP-glucose <=> dTDP-4-oxo-6-deoxy-D-glucose + H2O (R06513, EC 4.2.1.46). Catalysed by dTDP-glucose 4,6-dehydratase: HB776_03165, rfbB (HB776_03585).
3) dTDP-4-oxo-6-deoxy-D-glucose <=> dTDP-4-dehydro-beta-L-rhamnose (R06514, EC 5.1.3.13). Catalysed by dTDP-4-dehydrorhamnose 3,5-epimerase: rfbC (HB776_03575).
4) dTDP-4-dehydro-beta-L-rhamnose <=> dTDP-L-rhamnose. dTDP-L-rhamnose + NADP+ <=> dTDP-4-dehydro-beta-L-rhamnose + NADPH + H+ (R02777, EC 1.1.1.133). Catalysed by dTDP-4-dehydrorhamnose reductase: HB776_03115, rfbD (HB776_03570).

## Reaction sequence 35
1) Octanoyl-[acp] <=> [Lipoyl-carrier protein E2]-N6-octanoyl-L-lysine. Octanoyl-[acp] + Lipoyl-carrier protein E2 <=> [Lipoyl-carrier protein E2]-N6-octanoyl-L-lysine + Acyl-carrier protein (R12427, EC 2.3.1.181). Catalysed by lipoyl(octanoyl) transferase: lipB (HB776_05455).
2) [Lipoyl-carrier protein E2]-N6-octanoyl-L-lysine <=> Enzyme N6-(dihydrolipoyl)lysine. [Lipoyl-carrier protein E2]-N6-octanoyl-L-lysine + [Fe-S] cluster scaffold protein carrying a [4Fe-4S]2+ cluster + 2 S-Adenosyl-L-methionine + 2 Reduced [2Fe-2S] ferredoxin + 8 H+ <=> Enzyme N6-(dihydrolipoyl)lysine + [Fe-S] cluster scaffold protein + 2 Hydrogen sulfide + 4 Fe2+ + 2 L-Methionine + 2 5'-Deoxyadenosine + 2 Oxidized [2Fe-2S] ferredoxin (R12423, EC 2.8.1.8). Catalysed by lipoyl synthase: lipA (HB776_08020).
3) From the substrate of step 1: Octanoyl-[acp] <=> [Glycine cleavage system H]-N6-octanoyl-L-lysine. Octanoyl-[acp] + Glycine cleavage system H <=> [Glycine cleavage system H]-N6-octanoyl-L-lysine + Acyl-carrier protein (R12428, EC 2.3.1.181). Catalysed by lipoyl(octanoyl) transferase: lipB.
4) [Glycine cleavage system H]-N6-octanoyl-L-lysine <=> Dihydrolipoylprotein. [Glycine cleavage system H]-N6-octanoyl-L-lysine + [Fe-S] cluster scaffold protein carrying a [4Fe-4S]2+ cluster + 2 S-Adenosyl-L-methionine + 2 Reduced [2Fe-2S] ferredoxin + 8 H+ <=> Dihydrolipoylprotein + [Fe-S] cluster scaffold protein + 2 Hydrogen sulfide + 4 Fe2+ + 2 L-Methionine + 2 5'-Deoxyadenosine + 2 Oxidized [2Fe-2S] ferredoxin (R12424, EC 2.8.1.8). Catalysed by lipoyl synthase: lipA.

## Reaction sequence 36
1) 3-Phospho-D-glycerate <=> 3-Phosphonooxypyruvate. 3-Phospho-D-glycerate + NAD+ <=> 3-Phosphonooxypyruvate + NADH + H+ (R01513, EC 1.1.1.95). Catalysed by D-3-phosphoglycerate dehydrogenase / 2-oxoglutarate reductase: serA (HB776_04885), HB776_28620, HB776_30335.
2) 3-Phosphonooxypyruvate <=> O-Phospho-L-serine. O-Phospho-L-serine + 2-Oxoglutarate <=> 3-Phosphonooxypyruvate + L-Glutamate (R04173, EC 2.6.1.52). Catalysed by phosphoserine aminotransferase: HB776_30330.
3) O-Phospho-L-serine <=> L-Serine. O-Phospho-L-serine + H2O <=> L-Serine + Orthophosphate (R00582, EC 3.1.3.3). Catalysed by phosphoserine phosphatase: serB (HB776_02755).

## Reaction sequence 37
1) L-Glutamate <=> L-Glutamyl 5-phosphate. ATP + L-Glutamate <=> ADP + L-Glutamyl 5-phosphate (R00239, EC 2.7.2.11). Catalysed by glutamate 5-kinase: HB776_25345.
2) L-Glutamyl 5-phosphate <=> L-Glutamate 5-semialdehyde. L-Glutamate 5-semialdehyde + Orthophosphate + NADP+ <=> L-Glutamyl 5-phosphate + NADPH + H+ (R03313, EC 1.2.1.41). Catalysed by glutamate-5-semialdehyde dehydrogenase: HB776_23740.
3) L-Glutamate 5-semialdehyde <=> (S)-1-Pyrroline-5-carboxylate. L-Glutamate 5-semialdehyde <=> (S)-1-Pyrroline-5-carboxylate + H2O (R03314). Non-enzymatic.
4) (S)-1-Pyrroline-5-carboxylate <=> L-Proline. L-Proline + NADP+ <=> (S)-1-Pyrroline-5-carboxylate + NADPH + H+ (R01251, EC 1.5.1.2). Catalysed by pyrroline-5-carboxylate reductase: HB776_29985.

## Reaction sequence 38
1) Propanoyl-CoA <=> (S)-Methylmalonyl-CoA. ATP + Propanoyl-CoA + HCO3- <=> ADP + Orthophosphate + (S)-Methylmalonyl-CoA (R01859, EC 6.4.1.3). Catalysed by propionyl-CoA carboxylase alpha subunit: HB776_05440; propionyl-CoA carboxylase beta subunit: HB776_11655.
2) (S)-Methylmalonyl-CoA <=> (R)-Methylmalonyl-CoA. (R)-Methylmalonyl-CoA <=> (S)-Methylmalonyl-CoA (R02765, EC 5.1.99.1). Catalysed by methylmalonyl-CoA/ethylmalonyl-CoA epimerase: mce (HB776_06495).
3) (R)-Methylmalonyl-CoA <=> Succinyl-CoA (R00833, EC 5.4.99.2). Catalysed by methylmalonyl-CoA mutase: scpA (HB776_04180), HB776_04195.

## Reaction sequence 39
1) Phosphatidylethanolamine <=> Phosphatidyl-N-methylethanolamine. S-Adenosyl-L-methionine + Phosphatidylethanolamine <=> S-Adenosyl-L-homocysteine + Phosphatidyl-N-methylethanolamine (R02056, EC 2.1.1.17). Catalysed by phosphatidylethanolamine/phosphatidyl-N-methylethanolamine N-methyltransferase: HB776_24295, HB776_29225.
2) Phosphatidyl-N-methylethanolamine <=> Phosphatidyl-N-dimethylethanolamine. S-Adenosyl-L-methionine + Phosphatidyl-N-methylethanolamine <=> S-Adenosyl-L-homocysteine + Phosphatidyl-N-dimethylethanolamine (R03424, EC 2.1.1.71). Catalysed by phosphatidylethanolamine/phosphatidyl-N-methylethanolamine N-methyltransferase: HB776_24295, HB776_29225.
3) Phosphatidyl-N-dimethylethanolamine <=> Phosphatidylcholine. S-Adenosyl-L-methionine + Phosphatidyl-N-dimethylethanolamine <=> S-Adenosyl-L-homocysteine + Phosphatidylcholine (R01320, EC 2.1.1.71). Catalysed by phosphatidylethanolamine/phosphatidyl-N-methylethanolamine N-methyltransferase: HB776_24295, HB776_29225.

## Reaction sequence 40
1) Phosphatidate <=> CDP-diacylglycerol. CTP + Phosphatidate <=> Diphosphate + CDP-diacylglycerol (R01799, EC 2.7.7.41). Catalysed by phosphatidate cytidylyltransferase: HB776_06560.
2) CDP-diacylglycerol <=> Phosphatidylserine. CDP-diacylglycerol + L-Serine <=> CMP + Phosphatidylserine (R01800, EC 2.7.8.8). Catalysed by CDP-diacylglycerol---serine O-phosphatidyltransferase: pssA (HB776_05050).
3) Phosphatidylserine <=> Phosphatidylethanolamine. Phosphatidylserine <=> Phosphatidylethanolamine + CO2 (R02055, EC 4.1.1.65). Catalysed by phosphatidylserine decarboxylase: HB776_05045.

## Reaction sequence 41
1) Carbamoyl phosphate + L-Ornithine <=> L-Citrulline. Carbamoyl phosphate + L-Ornithine <=> Orthophosphate + L-Citrulline (R01398, EC 2.1.3.3). Catalysed by ornithine carbamoyltransferase: argF (HB776_26210).
2) L-Citrulline + L-Aspartate <=> N-(L-Arginino)succinate. ATP + L-Citrulline + L-Aspartate <=> AMP + Diphosphate + N-(L-Arginino)succinate (R01954, EC 6.3.4.5). Catalysed by argininosuccinate synthase: argG (HB776_25180).
3) N-(L-Arginino)succinate <=> L-Arginine + Fumarate. N-(L-Arginino)succinate <=> Fumarate + L-Arginine (R01086, EC 4.3.2.1). Catalysed by argininosuccinate lyase: argH (HB776_20675).

## Reaction sequence 42
1) D-Fructose 6-phosphate <=> D-Mannose 6-phosphate. D-Mannose 6-phosphate <=> D-Fructose 6-phosphate (R00772, EC 5.3.1.8). Catalysed by mannose-1-phosphate guanylyltransferase / mannose-6-phosphate isomerase: HB776_03495.
2) D-Mannose 6-phosphate <=> D-Mannose 1-phosphate (R01818, EC 5.4.2.8). Catalysed by phosphomannomutase / phosphoglucomutase: HB776_27200.
3) D-Mannose 1-phosphate <=> GDP-mannose. GTP + D-Mannose 1-phosphate <=> Diphosphate + GDP-mannose (R00885, EC 2.7.7.13). Catalysed by mannose-1-phosphate guanylyltransferase: HB776_03150; mannose-1-phosphate guanylyltransferase / mannose-6-phosphate isomerase: HB776_03495.

## Reaction sequence 43
1) GDP-mannose <=> GDP-4-dehydro-6-deoxy-D-mannose. GDP-mannose <=> GDP-4-dehydro-6-deoxy-D-mannose + H2O (R00888, EC 4.2.1.47). Catalysed by GDPmannose 4,6-dehydratase: gmd (HB776_03035).
2) GDP-4-dehydro-6-deoxy-D-mannose <=> GDP-6-deoxy-D-mannose. GDP-6-deoxy-D-mannose + NAD+ <=> GDP-4-dehydro-6-deoxy-D-mannose + NADH + H+ (R03397, EC 1.1.1.281). Catalysed by GDP-4-dehydro-6-deoxy-D-mannose reductase: HB776_03030. Alternatively: GDP-6-deoxy-D-mannose + NADP+ <=> GDP-4-dehydro-6-deoxy-D-mannose + NADPH + H+ (R03399, EC 1.1.1.281). Catalysed by GDP-4-dehydro-6-deoxy-D-mannose reductase: HB776_03030.

## Reaction sequence 44
1) L-Serine <=> O-Acetyl-L-serine. L-Serine + Acetyl-CoA <=> O-Acetyl-L-serine + CoA (R00586, EC 2.3.1.30). Catalysed by serine O-acetyltransferase: HB776_00375, HB776_03595, HB776_03620, cysE (HB776_12860).
2) O-Acetyl-L-serine + Hydrogen sulfide <=> L-Cysteine. O-Acetyl-L-serine + Hydrogen sulfide <=> L-Cysteine + Acetate (R00897, EC 2.5.1.47). Catalysed by cysteine synthase: cysK (HB776_02930), HB776_08140.

## Reaction sequence 45
1) L-Arginine <=> L-Ornithine. L-Arginine + H2O <=> L-Ornithine + Urea (R00551, EC 3.5.3.1). Catalysed by arginase: rocF (HB776_19085).
2) L-Ornithine <=> Putrescine. L-Ornithine <=> Putrescine + CO2 (R00670, EC 4.1.1.17). Catalysed by ornithine decarboxylase: HB776_06635, HB776_20320.

## Reaction sequence 46
1) (S)-Malate <=> Pyruvate + CO2. (S)-Malate + NADP+ <=> Pyruvate + CO2 + NADPH + H+ (R00216, EC 1.1.1.40). Catalysed by malate dehydrogenase (oxaloacetate-decarboxylating)(NADP+): HB776_10070.
2) Pyruvate <=> Phosphoenolpyruvate. ATP + Pyruvate + Orthophosphate <=> AMP + Phosphoenolpyruvate + Diphosphate (R00206, EC 2.7.9.1). Catalysed by pyruvate, orthophosphate dikinase: HB776_28405.

## Reaction sequence 47
1) UDP-glucose <=> UDP-glucuronate. UDP-glucose + H2O + 2 NAD+ <=> UDP-glucuronate + 2 NADH + 2 H+ (R00286, EC 1.1.1.22). Catalysed by UDPglucose 6-dehydrogenase: HB776_00600, HB776_03400.
2) UDP-glucuronate <=> UDP-D-galacturonate (R01385, EC 5.1.3.6). Catalysed by UDP-glucuronate 4-epimerase: HB776_03490.

## Reaction sequence 48 (genes listed for only part of it)
1) Uroporphyrinogen III <=> Precorrin 2. Reaction R03194 (cobA), as in step 1 of reaction sequence 9.
2) Precorrin 2 <=> Sirohydrochlorin. Precorrin 2 + NAD+ <=> Sirohydrochlorin + NADH + H+ (R03947, EC 1.3.1.76). Catalysed by uroporphyrin-III C-methyltransferase / precorrin-2 dehydrogenase / sirohydrochlorin ferrochelatase: cobA.
3) Sirohydrochlorin <=> Cobalt-sirohydrochlorin. Reaction R05807. No gene is listed for this step.
4) Cobalt-sirohydrochlorin <=> Cobalt-factor III. Cobalt-sirohydrochlorin + S-Adenosyl-L-methionine <=> Cobalt-factor III + S-Adenosyl-L-homocysteine (R05808, EC 2.1.1.151). Catalysed by precorrin-2/cobalt-factor-2 C20-methyltransferase: HB776_31200.
5) Cobalt-factor III <=> Cobalt-precorrin 4. S-Adenosyl-L-methionine + Cobalt-factor III + Reduced acceptor <=> S-Adenosyl-L-homocysteine + Cobalt-precorrin 4 + Acceptor (R11580, EC 2.1.1.272). Catalysed by precorrin-3B C17-methyltransferase / cobalt-factor III methyltransferase: cobJ.
6) Cobalt-precorrin 4 <=> Cobalt-precorrin 5A. Cobalt-precorrin 4 + S-Adenosyl-L-methionine <=> Cobalt-precorrin 5A + S-Adenosyl-L-homocysteine (R05810, EC 2.1.1.271). Catalysed by precorrin-4/cobalt-precorrin-4 C11-methyltransferase: cobM.
7) Cobalt-precorrin 5A <=> Cobalt-precorrin 5B. Cobalt-precorrin 5A + H2O <=> Cobalt-precorrin 5B + Acetaldehyde (R07772, EC 3.7.1.12). Catalysed by cobalt-precorrin 5A hydrolase: HB776_31220.
8) Cobalt-precorrin 5B <=> Cobalt-precorrin 6. Reaction R07773. No gene is listed for this step.
9) Cobalt-precorrin 6 <=> Cobalt-dihydro-precorrin 6. Cobalt-precorrin 6 + NADH + H+ <=> Cobalt-dihydro-precorrin 6 + NAD+ (R05812, EC 1.3.1.106). Catalysed by precorrin-6A/cobalt-precorrin-6A reductase: HB776_31210.
10) Cobalt-dihydro-precorrin 6 <=> Cobalt-precorrin 7. Cobalt-dihydro-precorrin 6 + S-Adenosyl-L-methionine <=> Cobalt-precorrin 7 + S-Adenosyl-L-homocysteine + CO2 (R07774, EC 2.1.1.196). Catalysed by precorrin-6B C5,15-methyltransferase / cobalt-precorrin-6B C5,C15-methyltransferase: HB776_31215.
11) Cobalt-precorrin 7 <=> Cobalt-precorrin 8. Cobalt-precorrin 7 + S-Adenosyl-L-methionine <=> Cobalt-precorrin 8 + S-Adenosyl-L-homocysteine (R07775, EC 2.1.1.289). Catalysed by precorrin-6B C5,15-methyltransferase / cobalt-precorrin-6B C5,C15-methyltransferase: HB776_31215.
12) Cobalt-precorrin 8 <=> Cobyrinate (R05814, EC 5.4.99.60). Catalysed by precorrin-8X/cobalt-precorrin-8 methylmutase: HB776_31195.
13) Cobyrinate <=> Cob(II)yrinate a,c diamide. Cobyrinate + 2 L-Glutamine + 2 ATP + 2 H2O <=> Cob(II)yrinate a,c diamide + 2 L-Glutamate + 2 ADP + 2 Orthophosphate (R05815, EC 6.3.5.11). Catalysed by cobyrinic acid a,c-diamide synthase: HB776_16180.

## Reaction sequence 49 (genes listed for only part of it)
1) Acetyl-CoA <=> Pyruvate. Reaction R01196 or R10866. No gene is listed for this step.
2) Pyruvate <=> Phosphoenolpyruvate. Reaction R00206 (HB776_28405), as in step 2 of reaction sequence 46.
3) Phosphoenolpyruvate <=> Oxaloacetate. Orthophosphate + Oxaloacetate <=> H2O + Phosphoenolpyruvate + CO2 (R00345, EC 4.1.1.31). Catalysed by phosphoenolpyruvate carboxylase: ppc (HB776_14005).
4) Oxaloacetate <=> (S)-Malate. Reaction R00342 (mdh), as in step 10 of reaction sequence 6.
5) (S)-Malate <=> Fumarate. Reaction R01082 (HB776_14260, fumC, HB776_08585), as in step 9 of reaction sequence 6.
6) Fumarate <=> Succinate. Reaction R02164 (HB776_25110, HB776_25115, sdhC, sdhD), as in step 8 of reaction sequence 6. Alternatively: Succinate + NAD+ <=> Fumarate + NADH + H+ (R00402, EC 1.3.1.6). Catalysed by NADH-dependent fumarate reductase subunit B: HB776_21850.
7) Succinate <=> Succinyl-CoA. Reaction R00405 (sucD, sucC), as in step 7 of reaction sequence 6.
8) Succinyl-CoA <=> 2-Oxoglutarate. Reaction R01197. No gene is listed for this step.
9) 2-Oxoglutarate <=> Isocitrate. Reaction R00267 (HB776_13665), as in step 3 of reaction sequence 6.
10) Isocitrate <=> cis-Aconitate. Reaction R01900 (HB776_10765, acnA), as in step 2 of reaction sequence 6.
11) cis-Aconitate <=> Citrate. Reaction R01325 (HB776_10765, acnA), as in step 2 of reaction sequence 6.
12) Citrate <=> (3S)-Citryl-CoA. Reaction R01322. No gene is listed for this step.
13) (3S)-Citryl-CoA <=> Oxaloacetate + Acetyl-CoA. Reaction R00354. No gene is listed for this step.

## Reaction sequence 50
1) D-Ribulose 1,5-bisphosphate <=> 2-Phosphoglycolate + 3-Phospho-D-glycerate. D-Ribulose 1,5-bisphosphate + Oxygen <=> 3-Phospho-D-glycerate + 2-Phosphoglycolate (R03140, EC 4.1.1.39). Catalysed by ribulose-bisphosphate carboxylase large chain: HB776_18600; ribulose-bisphosphate carboxylase small chain: HB776_18595.
2) 2-Phosphoglycolate <=> Glycolate. 2-Phosphoglycolate + H2O <=> Glycolate + Orthophosphate (R01334, EC 3.1.3.18). Catalysed by phosphoglycolate phosphatase: HB776_04965, HB776_07085, HB776_28755.
3) Glycolate + Oxygen <=> Glyoxylate + Hydrogen peroxide (R00475, EC 1.1.3.15). Catalysed by glycolate dehydrogenase FAD-linked subunit: HB776_29545; glycolate dehydrogenase FAD-binding subunit: HB776_29550; glycolate dehydrogenase iron-sulfur subunit: glcF (HB776_29555).
4) Hydrogen peroxide => Oxygen. 2 Hydrogen peroxide <=> Oxygen + 2 H2O (R00009, EC 1.11.1.6). Catalysed by catalase: HB776_00670.
5) From the product of step 3: Glyoxylate + L-Glutamate <=> 2-Oxoglutarate + Glycine. Glycine + 2-Oxoglutarate <=> Glyoxylate + L-Glutamate (R00372, EC 2.6.1.44, 2.6.1.-). Catalysed by alanine-glyoxylate transaminase / serine-glyoxylate transaminase / serine-pyruvate transaminase: HB776_02990, HB776_25990; 2-aminoadipate transaminase: HB776_29010.
Alternative to step 5: Glyoxylate <=> Glycine. L-Alanine + Glyoxylate <=> Pyruvate + Glycine (R00369, EC 2.6.1.44, 2.6.1.-). Catalysed by alanine-glyoxylate transaminase / serine-glyoxylate transaminase / serine-pyruvate transaminase: HB776_02990, HB776_25990; 2-aminoadipate transaminase: HB776_29010.

The pathway described above: Metabolic pathways - Tardiphaga robiniae
KEGG pathway trb01100
